One subsystem of metaCycRxns (SysBioChalmers/RAVEN), a genome-scale metabolic model of an organism or community that the file does not name: 9 reactions.

- p-Dichlorobenzene + NADH + O2 + H+ => 3,6-Dichloro-cis-1,2-dihydroxycyclohexa-3,5-diene + NAD. rxn03729 (EC 1.14.12.26), no gene assigned.
- 3,6-Dichloro-cis-1,2-dihydroxycyclohexa-3,5-diene + NAD => 3,6-Dichlorocatechol + NADH + H+. rxn03698 (EC 1.3.1.119), no gene assigned.
- 3,6-Dichlorocatechol + O2 => 2,5-Dichloro-cis,cis-muconate + 2 H+. rxn03709, no gene assigned.
- 2,5-Dichloro-cis,cis-muconate + H+ => 2-chloro-2-(4-chloro-5-oxo-2H-furan-2-yl)acetate. RXN-18360 (EC 5.5.1.11), no gene assigned.
- 2-chloro-2-(4-chloro-5-oxo-2H-furan-2-yl)acetate => Cl- + H+ + trans-2-Chlorodienelactone. RXN-18361, no gene assigned.
- trans-2-Chlorodienelactone + H2O => 2-Chloromaleylacetate + H+. DIENELACHYDRO-RXN (EC 3.1.1.45), no gene assigned.
- 2-Chloromaleylacetate + NADH-P-OR-NOP + H+ => 5-chloro-3-oxoadipate + NAD(P)+. rxn06904 (EC 1.3.1.32), no gene assigned.
- 5-chloro-3-oxoadipate => Cl- + Maleylacetate + H+. RXN-18362, no gene assigned.
- Maleylacetate + NADH-P-OR-NOP + H+ => 3-Oxoadipate + NAD(P)+. 3-oxoadipate:NAD+ oxidoreductase (EC 1.3.1.32), no gene assigned.

Subsystem: 1,4-dichlorobenzene degradation